Novobiocin biosynthesis in Corynebacterium aurimucosum (strain ATCC 700975 / DSM 44827 / CN-1)
Subsystem of Path2Models BMID000000141198, a genome-scale metabolic model of Corynebacterium aurimucosum (strain ATCC 700975 / DSM 44827 / CN-1). It holds 2 reactions and 4 genes.
The model assigns no subsystems; reactions are grouped by the KEGG pathway of their KEGG reaction, so a group may be only a fragment of its pathway. Arrows are two-way because the pipeline did not curate directions.

1. L-tyrosine:2-oxoglutarate aminotransferase, EC 2.6.1.1, 2.6.1.5, 2.6.1.57, 2.6.1.9
   2-oxoglutarate + L-tyrosine zwitterion ⇌ 3-(4-hydroxyphenyl)pyruvate + L-glutamate  (intracellular)
   Genes: hisC or CAURI_RS08480

2. Prephenate:NAD+ oxidoreductase(decarboxylating), EC 1.3.1.12, 1.3.1.43, 1.3.1.52
   prephenate + NAD(+) ⇌ NADH(2-) + CO(2) + 3-(4-hydroxyphenyl)pyruvate  (intracellular)
   Genes: CAURI_RS00920 or MetaCyc_GMCS_1513_MONOMER

Genes: hisC, CAURI_RS08480, CAURI_RS00920, MetaCyc_GMCS_1513_MONOMER